# Cardiolipin Biosynthesis CL(18:1(9Z)/20:2(11Z,14Z)/18:4(6Z,9Z,12Z,15Z)/22:5(7Z,10Z,13Z,16Z,19Z)) (SMP0292678)

Organism: Mus musculus
Category: Metabolite Pathway / Metabolic

## Description
Cardiolipin (CL) is an important component of the inner mitochondrial membrane where it constitutes about 20% of the total lipid composition. It is essential for the optimal function of numerous enzymes that are involved in mitochondrial energy metabolism (Wikipedia). Cardiolipin biosynthesis occurs mainly in the mitochondria, but there also exists an alternative synthesis route for CDP-diacylglycerol that takes place in the endoplasmic reticulum. This second route may supplement this pathway. All membrane-localized enzymes are coloured dark green in the image. First, dihydroxyacetone phosphate (or glycerone phosphate) from glycolysis is used by the cytosolic enzyme glycerol-3-phosphate dehydrogenase [NAD(+)] to synthesize sn-glycerol 3-phosphate. Second, the mitochondrial outer membrane enzyme glycerol-3-phosphate acyltransferase esterifies an acyl-group to the sn-1 position of sn-glycerol 3-phosphate to form 1-acyl-sn-glycerol 3-phosphate (lysophosphatidic acid or LPA). Third, the enzyme 1-acyl-sn-glycerol-3-phosphate acyltransferase converts LPA into phosphatidic acid (PA or 1,2-diacyl-sn-glycerol 3-phosphate) by esterifying an acyl-group to the sn-2 position of the glycerol backbone. PA is then transferred to the inner mitochondrial membrane to continue cardiolipin synthesis. Fourth, magnesium-dependent phosphatidate cytidylyltransferase catalyzes the conversion of PA into CDP-diacylglycerol. Fifth, CDP-diacylglycerol--glycerol-3-phosphate 3-phosphatidyltransferase synthesizes phosphatidylglycerophosphate (PGP). Sixth, phosphatidylglycerophosphatase and protein-tyrosine phosphatase dephosphorylates PGP to form phosphatidylglycerol (PG). Last, cardiolipin synthase catalyzes the synthesis of cardiolipin by transferring a phosphatidyl group from a second CDP-diacylglycerol to PG. It requires a divalent metal cation cofactor.

## Reactions among these elements
1. Dihydroxyacetone phosphate + NADH => Glycerol 3-phosphate + NAD; enzyme: Glycerol-3-phosphate dehydrogenase [NAD(+)], cytoplasmic (Gpd1)
2. Oleoyl-CoA + Glycerol 3-phosphate => Coenzyme A + LysoPA(18:1(9Z)/0:0); enzyme: Glycerol-3-phosphate acyltransferase (Gpam), glycerol-3-phosphate acyltransferase
3. LysoPA(18:1(9Z)/0:0) + Eicosadienoyl-CoA => Coenzyme A + PA(18:1(9Z)/20:2(11Z,14Z)); enzyme: 1-Acyl-sn-glycerol-3-phosphate acyltransferase epsilon

## Proteins
Glycerol-3-phosphate dehydrogenase [NAD(+)], cytoplasmic (Gpd1, P13707); Glycerol-3-phosphate dehydrogenase [NAD(+)], cytoplasmic (Gpd1, Q5DTS5); 1-Acyl-sn-glycerol-3-phosphate acyltransferase epsilon (Agpat5, Q9D1E8); 1-acyl-sn-glycerol-3-phosphate acyltransferase epsilon (Agpat5, Q8CGN6); Phosphatidate cytidylyltransferase 2 (Cds2, Q99L43); Phosphatidate cytidylyltransferase 2 (Cds2, Q6NSU1); CDP-diacylglycerol--glycerol-3-phosphate 3-phosphatidyltransferase, mitochondrial (Pgs1, Q8BHF7); CDP-diacylglycerol--glycerol-3-phosphate 3-phosphatidyltransferase, mitochondrial (Pgs1, Q8R4R7); Phosphatidylglycerophosphatase and protein-tyrosine phosphatase 1 (Ptpmt1, Q66GT5); Phosphatidylglycerophosphatase and protein-tyrosine phosphatase 1 (Ptpmt1, Q9D622); Glycerol-3-phosphate acyltransferase

## Genes in the diagram
Gpam

## Metabolites
Coenzyme A; Cytidine monophosphate; Cytidine triphosphate; Dihydroxyacetone phosphate; Eicosadienoyl-CoA; Glycerol 3-phosphate; Hydrogen Ion; LysoPA(18:1(9Z)/0:0); NAD; NADH; Oleoyl-CoA; PA(18:1(9Z)/20:2(11Z,14Z)); PG(16:0/16:0); Phosphate; Pyrophosphate; Water

## References
PMID 3027100, PMID 3755721, PMID 3015943, PMID 1721057, PMID 16682971, PMID 16141072